One subsystem of AGORA2 Acinetobacter baumannii WC 348, a genome-scale metabolic model of Acinetobacter baumannii WC 348, version 2.01: 3 reactions and 2 genes.

1. Dimethylallyltranstransferase, EC 2.5.1.1
   Dimethylallyl diphosphate + Isopentenyl diphosphate => Geranyl diphosphate + Diphosphate  (cytosol)
   Genes: unknown genes and ACINWC348_RS20695

2. Geranyltranstransferase, EC 2.5.1.10
   Geranyl diphosphate + Isopentenyl diphosphate => Farnesyl diphosphate + Diphosphate  (cytosol)
   Genes: ACINWC348_RS20695 and unknown genes

3. Farnesyltranstransferase (Trans, Trans, Cis-Geranylgeranyl Diphosphate-Generating), EC 2.5.1.-
   Farnesyl diphosphate + Isopentenyl diphosphate => Diphosphate + trans,trans,cis-Geranylgeranyl diphosphate  (cytosol)
   Genes: ACINWC348_RS12085

Genes: ACINWC348_RS20695, ACINWC348_RS12085

Subsystem: Cholesterol metabolism